De Novo Triacylglycerol Biosynthesis TG(19:0/22:0/a-15:0) (SMP0108952, PW109995)

Organism: Bos taurus
Category: Metabolic
Propagated by homology from PW034333

Summary
A triglyceride (TG, triacylglycerol, TAG, or triacylglyceride) is an ester derived from glycerol and three fatty acids. Triglycerides are the main constituents of body fat in humans and other animals, as well as vegetable fat. They are also present in the blood to enable the bidirectional transference of adipose fat and blood glucose from the liver, and are a major component of human skin oils (Wikipedia). De novo biosynthesis of triglycerides is also known as the phosphatidic acid pathway, and it is mainly associated with the liver and adipose tissue. All membrane-localized enzymes are coloured dark green in the image. First, dihydroxyacetone phosphate (or glycerone phosphate) from glycolysis is used by the cytosolic enzyme glycerol-3-phosphate dehydrogenase [NAD(+)] to synthesize sn-glycerol 3-phosphate. Second, the mitochondrial outer membrane enzyme glycerol-3-phosphate acyltransferase esterifies an acyl-group to the sn-1 position of sn-glycerol 3-phosphate to form 1-acyl-sn-glycerol 3-phosphate (lysophosphatidic acid or LPA). The next three steps are localized to the endoplasmic reticulum membrane. The enzyme 1-acyl-sn-glycerol-3-phosphate acyltransferase converts LPA into phosphatidic acid (1,2-diacyl-sn-glycerol 3-phosphate) by esterifying an acyl-group to the sn-2 position of the glycerol backbone. Next, magnesium-dependent phosphatidate phosphatase catalyzes the conversion of phosphatidic acid into diacylglycerol. Last, the enzyme diacylglycerol O-acyltransferase synthesizes triacylglycerol from diacylglycerol and a fatty acyl-CoA.

Proteins
Glycerol-3-phosphate dehydrogenase [NAD(+)], cytoplasmic (GPD1, Q5EA88); Dihydroxyacetone phosphate acyltransferase (GNPAT, A4IF87); Lipin 1 (LPIN1, E1BPE8); Diacylglycerol O-acyltransferase 1 (DGAT1, Q8MK44); 1-acyl-sn-glycerol-3-phosphate acyltransferase alpha (AGPAT1, Q95JH2)

Metabolites
Anteisopentadecanoyl-CoA; Coenzyme A; DG(19:0/22:0/0:0); Dihydroxyacetone phosphate; Docosanoyl-CoA; Glycerol 3-phosphate; Hydrogen Ion; LPA(19:0/0:0); NAD; NADH; Nonadecanoyl-CoA; PA(19:0/22:0); Phosphate; TG(19:0/22:0/a-15:0); Water

Reactions and transport
1. NADH + Dihydroxyacetone phosphate + Hydrogen Ion => NAD + Glycerol 3-phosphate; enzyme: Glycerol-3-phosphate dehydrogenase [NAD(+)], cytoplasmic (GPD1)
2. Nonadecanoyl-CoA + Glycerol 3-phosphate => Coenzyme A + LPA(19:0/0:0); enzyme: Dihydroxyacetone phosphate acyltransferase (GNPAT)
3. Transport: LPA(19:0/0:0) [Mitochondrial Outer Membrane] => LPA(19:0/0:0) [Endoplasmic Reticulum Membrane]
4. Docosanoyl-CoA + LPA(19:0/0:0) => Coenzyme A + PA(19:0/22:0); enzyme: 1-acyl-sn-glycerol-3-phosphate acyltransferase alpha (AGPAT1)
5. PA(19:0/22:0) + Water => Phosphate + DG(19:0/22:0/0:0); enzyme: Lipin 1 (LPIN1)
6. Anteisopentadecanoyl-CoA + DG(19:0/22:0/0:0) => Coenzyme A + TG(19:0/22:0/a-15:0); enzyme: Diacylglycerol O-acyltransferase 1 (DGAT1)

Linked pathways
Glycolysis via Dihydroxyacetone phosphate

References
PMID 8944226